Threonine and Lysine Metabolism in an organism or community that the file does not name
Subsystem of iMT1026 (desmondlun/MOST), a genome-scale metabolic model of an organism or community that the file does not name. It holds 30 reactions.

1. 4-Hydroxy-L-threonine synthase, EC 4.2.3, 4.2.3.1
   H2O + O-Phospho-4-hydroxy-L-threonine -> Phosphate + 4-Hydroxy-L-threonine  (cytosol)

2. L-allo-threonine dehydrogenase, EC 1.1.1.381
   NADP + L-Allo-threonine <-> H+ + NADPH + L-2-Amino-3-oxobutanoate  (cytosol)

3. L-2-amino-3-oxobutanoate decarboxylation (spontaneous), EC 1.1.1.381
   H+ + L-2-Amino-3-oxobutanoate -> CO2 + Aminoacetone  (cytosol)

4. L-allo-Threonine Aldolase
   L-Allo-threonine -> Glycine + Acetaldehyde  (cytosol)

5. L-threonine deaminase, mitochondrial, EC 4.3.1.19
   L-Threonine -> Ammonium + 2-Oxobutanoate  (mitochondria)

6. histone-lysine N-methyltransferase, nuclear
   S-Adenosyl-L-methionine + Protein lysine -> S-Adenosyl-L-homocysteine + Protein N6-methyl-L-lysine  (cytosol)

7. histone-lysine N-methyltransferase, nuclear
   S-Adenosyl-L-methionine + Protein N6-methyl-L-lysine -> S-Adenosyl-L-homocysteine + Protein N6,N6-dimethyl-L-lysine  (cytosol)

8. histone-lysine N-methyltransferase, nuclear, EC 2.1.1.60
   S-Adenosyl-L-methionine + Protein N6,N6-dimethyl-L-lysine -> S-Adenosyl-L-homocysteine + Protein N6,N6,N6-trimethyl-L-lysine  (cytosol)

9. Hydrolases
   2 H2O + Protein N6,N6,N6-trimethyl-L-lysine -> N6,N6,N6-Trimethyl-L-lysine + 2 Protein  (cytosol)

10. trimethyllysine dioxygenase, EC 1.14.11.8
   2-Oxoglutarate + Oxygen + N6,N6,N6-Trimethyl-L-lysine -> H+ + CO2 + Succinate + 3-Hydroxy-N6,N6,N6-trimethyl-L-lysine  (cytosol)

11. glycine hydroxymethyltransferase, EC 4.1.2.-
   H+ + 3-Hydroxy-N6,N6,N6-trimethyl-L-lysine -> Glycine + 4-Trimethylammoniobutanal  (cytosol)

12. 4-trimethylaminobutyraldehyde dehydrogenase, EC 1.2.1.47
   H2O + NAD+ + 4-Trimethylammoniobutanal -> 2 H+ + NADH + 4-Trimethylammoniobutanoate  (cytosol)

13. 4-Trimethylammoniobutanoate,2-oxoglutarate:oxygen oxidoreductase (3-hydroxylating), EC 1.14.11.1
   2-Oxoglutarate + Oxygen + 4-Trimethylammoniobutanoate -> CO2 + Succinate + Carnitine  (cytosol)

14. 2-oxoadipate dehydrogenase complex
   NAD+ + CoA + 2-Oxoadipate -> CO2 + NADH + Glutaryl-CoA  (cytosol)

15. glutaryl-CoA dehydrogenase (citosol), EC 1.3.8.6, 1.3.99.7
   NAD+ + Glutaryl-CoA -> CO2 + NADH + Crotonoyl-CoA  (cytosol)

16. 3-hydroxyacyl-CoA dehydratase (3-hydroxybutanoyl-CoA), EC 4.2.1.150, 4.2.1.17, 4.2.1.55
   H2O + Crotonoyl-CoA -> (S)-3-Hydroxybutanoyl-CoA  (cytosol)

17. 3-hydroxyacyl-CoA dehydrogenase (acetoacetyl-CoA), EC 1.1.1.35
   NAD+ + (S)-3-Hydroxybutanoyl-CoA -> H+ + NADH + Acetoacetyl-CoA  (cytosol)

18. 2-aminoadipate transaminase, EC 2.6.1.39
   L-Glutamate + 2-Oxoadipate <-> 2-Oxoglutarate + L-2-Aminoadipate  (cytosol)

19. L-aminoadipate-semialdehyde dehydrogenase (NADH), EC 1.2.1.31
   H+ + ATP + NADH + L-2-Aminoadipate -> Diphosphate + NAD+ + AMP + L-2-Aminoadipate 6-semialdehyde  (cytosol)

20. L-aminoadipate-semialdehyde dehydrogenase (NADH), EC 1.2.1.31
   H2O + NAD+ + L-2-Aminoadipate 6-semialdehyde -> 2 H+ + NADH + L-2-Aminoadipate  (cytosol)

21. L-aminoadipate-semialdehyde dehydrogenase (NADPH), EC 1.2.1.95, 1.2.1.
   H+ + ATP + NADPH + L-2-Aminoadipate -> Diphosphate + AMP + NADP + L-2-Aminoadipate 6-semialdehyde  (cytosol)

22. saccharopine dehydrogenase (NADP, L-glutamate forming), EC 1.5.1.10, 1.5.1.9
   H+ + L-Glutamate + NADPH + L-2-Aminoadipate 6-semialdehyde <-> H2O + NADP + L-Saccharopine  (cytosol)

23. saccharopine dehydrogenase (NAD, L-lysine forming), EC 1.5.1.7
   H2O + NAD+ + L-Saccharopine <-> H+ + 2-Oxoglutarate + NADH + L-Lysine  (cytosol)

24. 2-methylcitrate dehydratase, mitochondrial
   Homocitrate <-> H2O + But-1-ene-1,2,4-tricarboxylate  (mitochondria)

25. homoacontinate hydratase, mitochondrial, EC 4.2.1.114, 4.2.1.36
   H2O + But-1-ene-1,2,4-tricarboxylate <-> Homoisocitrate  (mitochondria)

26. homoisocitrate dehydrogenase, EC 1.1.1.155, 1.1.1.286, 1.1.1.87
   NAD+ + Homoisocitrate <-> H+ + NADH + Oxaloglutarate  (mitochondria)

27. non-enzymatic reaction, EC 1.1.1.286, 1.1.1.87
   H+ + Oxaloglutarate <-> CO2 + 2-Oxoadipate  (mitochondria)

28. threonine synthase, EC 4.2.3.1
   H2O + O-Phospho-L-homoserine -> Phosphate + L-Threonine  (cytosol)

29. Threonine aldolase
   L-Threonine -> Glycine + Acetaldehyde  (cytosol)

30. L-threonine deaminase, EC 4.3.1.19
   L-Threonine -> Ammonium + 2-Oxobutanoate  (cytosol)